Cardiolipin Biosynthesis CL(18:1(9Z)/22:5(4Z,7Z,10Z,13Z,16Z)/22:5(7Z,10Z,13Z,16Z,19Z)/20:3(11Z,14Z,17Z)) (SMP0216062)

Organism: Homo sapiens
Category: Metabolite Pathway / Metabolic

Summary:
Cardiolipin (CL) is an important component of the inner mitochondrial membrane where it constitutes about 20% of the total lipid composition. It is essential for the optimal function of numerous enzymes that are involved in mitochondrial energy metabolism (Wikipedia). Cardiolipin biosynthesis occurs mainly in the mitochondria, but there also exists an alternative synthesis route for CDP-diacylglycerol that takes place in the endoplasmic reticulum. This second route may supplement this pathway. All membrane-localized enzymes are coloured dark green in the image. First, dihydroxyacetone phosphate (or glycerone phosphate) from glycolysis is used by the cytosolic enzyme glycerol-3-phosphate dehydrogenase [NAD(+)] to synthesize sn-glycerol 3-phosphate. Second, the mitochondrial outer membrane enzyme glycerol-3-phosphate acyltransferase esterifies an acyl-group to the sn-1 position of sn-glycerol 3-phosphate to form 1-acyl-sn-glycerol 3-phosphate (lysophosphatidic acid or LPA). Third, the enzyme 1-acyl-sn-glycerol-3-phosphate acyltransferase converts LPA into phosphatidic acid (PA or 1,2-diacyl-sn-glycerol 3-phosphate) by esterifying an acyl-group to the sn-2 position of the glycerol backbone. PA is then transferred to the inner mitochondrial membrane to continue cardiolipin synthesis. Fourth, magnesium-dependent phosphatidate cytidylyltransferase catalyzes the conversion of PA into CDP-diacylglycerol. Fifth, CDP-diacylglycerol--glycerol-3-phosphate 3-phosphatidyltransferase synthesizes phosphatidylglycerophosphate (PGP). Sixth, phosphatidylglycerophosphatase and protein-tyrosine phosphatase dephosphorylates PGP to form phosphatidylglycerol (PG). Last, cardiolipin synthase catalyzes the synthesis of cardiolipin by transferring a phosphatidyl group from a second CDP-diacylglycerol to PG. It requires a divalent metal cation cofactor.

Reactions among these elements:
1. Dihydroxyacetone phosphate + NADH => Glycerol 3-phosphate + NAD; catalyst: Glycerol-3-phosphate dehydrogenase [NAD(+)], cytoplasmic (GPD1)
2. Oleoyl-CoA + Glycerol 3-phosphate => Coenzyme A + LysoPA(18:1(9Z)/0:0); catalyst: Glycerol-3-phosphate acyltransferase (GPAM), glycerol-3-phosphate acyltransferase
3. LysoPA(18:1(9Z)/0:0) + Osbondoyl-CoA => PA(18:1(9Z)/22:5(4Z,7Z,10Z,13Z,16Z)) + Coenzyme A; catalyst: 1-Acyl-sn-glycerol-3-phosphate acyltransferase epsilon (AGPAT5)
4. Cytidine triphosphate + PA(18:1(9Z)/22:5(4Z,7Z,10Z,13Z,16Z)) => Pyrophosphate + CDP-DG(18:1(9Z)/22:5(4Z,7Z,10Z,13Z,16Z)); catalyst: Phosphatidate cytidylyltransferase 2 (CDS2)
5. CDP-DG(18:1(9Z)/22:5(4Z,7Z,10Z,13Z,16Z)) + Glycerol 3-phosphate => PGP(18:1(9Z)/22:5(4Z,7Z,10Z,13Z,16Z)) + Cytidine monophosphate; catalyst: CDP-diacylglycerol--glycerol-3-phosphate 3-phosphatidyltransferase, mitochondrial (PGS1)

Proteins:
Glycerol-3-phosphate dehydrogenase [NAD(+)], cytoplasmic (GPD1, P21695); 1-Acyl-sn-glycerol-3-phosphate acyltransferase epsilon (AGPAT5, Q9NUQ2); Phosphatidate cytidylyltransferase 2 (CDS2, O95674); CDP-diacylglycerol--glycerol-3-phosphate 3-phosphatidyltransferase, mitochondrial (PGS1, Q32NB8); Phosphatidylglycerophosphatase and protein-tyrosine phosphatase 1 (PTPMT1, Q8WUK0); Cardiolipin synthase (CRLS1, Q9UJA2)

Metabolites:
CDP-DG(18:1(9Z)/22:5(4Z,7Z,10Z,13Z,16Z)); Cytidine monophosphate; Cytidine triphosphate; Dihydroxyacetone phosphate; Glycerol 3-phosphate; LysoPA(18:1(9Z)/0:0); NAD; NADH; Oleoyl-CoA; Osbondoyl-CoA; PA(18:1(9Z)/22:5(4Z,7Z,10Z,13Z,16Z)); PG(16:0/16:0); PGP(18:1(9Z)/22:5(4Z,7Z,10Z,13Z,16Z))

References:
PMID 16678169, PMID 21173190, PMID 22409430, PMID 18238778, PMID 16460752, PMID 24549054, PMID 7772607, PMID 14702039, PMID 17974005